AGORA 1.03 Bacillus sonorensis L12: Methionine and cysteine metabolism
Organism: Bacillus sonorensis L12
28 reactions and 31 genes.

reaction | equation | compartment | EC | gene rule | PMID
DKMPPD2: Acireductone Dixoygenase 1 (Homo Sapiens) | 1,2-Dihydroxy-5-(methylthio)pent-1-en-3-one + O2 -> 2-keto-4-methylthiobutyrate + Formate + H+ | cytosol | - | g.31657.CDS.1992 | -
UNK3: 2-keto-4-methylthiobutyrate transamination | 2-keto-4-methylthiobutyrate + L-glutamate(1-) -> 2-Oxoglutarate + L-methionine | cytosol | 2.6.1.5, 2.6.1.57 | g.31657.CDS.2807 | -
METAT: Methionine Adenosyltransferase | ATP + H2O + L-methionine -> S-Adenosyl-L-methionine + phosphate + Diphosphate | cytosol | 2.5.1.6 | g.31657.CDS.184 | -
5MTHCYST: Methyltransferase | 5 Methyltetrahydropteroyltri L glutamate + S-Adenosyl-L-homocysteine + H+ <-> S-Adenosyl-L-methionine + Tetrahydropteroyltri L glutamate | cytosol | - | g.31657.CDS.2624 | -
AMETDNAMT: S-Adenosyl-L-methionine DNA cytosine-5--methyltransferase | S-Adenosyl-L-methionine + DNA cytosine -> S-Adenosyl-L-homocysteine + DNA 5-methylcytosine + H+ | cytosol | - | g.31657.CDS.2277 | -
AHCYSNS_r: S-adenosylhomocysteine nucleosidase reversible | S-Adenosyl-L-homocysteine + H2O <-> Adenine + S-Ribosyl-L-homocysteine | cytosol | 3.2.2.9 | g.31657.CDS.2680 and g.31657.CDS.2680 | -
RHCCE: S-ribosylhomocysteine cleavage enzyme | S-Ribosyl-L-homocysteine -> 4,5-dihydroxy-2,3-pentanedione + L-homocysteine | cytosol | 4.4.1.21 | g.31657.CDS.246 | -
CYSTS: Cystathionine Beta-Synthase | L-homocysteine + L-serine -> L-cystathionine + H2O | cytosol | 4.2.1.22 | 1274524.3.peg.1929 | -
CYSTGL: Cystathionine G-Lyase | L-cystathionine + H2O -> 2-Oxobutanoate + L-cysteine + Ammonium | cytosol | 4.4.1.1 | g.31657.CDS.2519 | -
SHSL4r: O-succinylhomoserine lyase (elimination), reversible | H2O + O-Succinyl-L-homoserine <-> 2-Oxobutanoate + H+ + Ammonium + Succinate | cytosol | 2.5.1.48, 4.2.99.9, 4.3.1 | g.31657.CDS.1133 | -
SHSL1r: O-succinylhomoserine lyase reversible | L-cysteine + O-Succinyl-L-homoserine <-> L-cystathionine + H+ + Succinate | cytosol | - | 1274524.3.peg.942 | -
CYSTL: cystathionine b-lyase | L-cystathionine + H2O -> L-homocysteine + Ammonium + pyruvate | cytosol | 4.4.1.8 | 1274524.3.peg.3127 or 1274524.3.peg.943 | -
METS: Methionine Synthase | 5-Methyltetrahydrofolate + L-homocysteine -> H+ + L-methionine + 5,6,7,8-Tetrahydrofolate | cytosol | 2.1.1.13 | 1274524.3.peg.842 | -
MTHPTGHM: 5 methyltetrahydropteroyltriglutamate homocysteine S methyltransferase | 5 Methyltetrahydropteroyltri L glutamate + L-homocysteine -> L-methionine + Tetrahydropteroyltri L glutamate | cytosol | - | 1274524.3.peg.2701 or 1274524.3.peg.4018 | -
CYSDS: Cysteine Desulfhydrase | L-cysteine + H2O -> Hydrogen sulfide + Ammonium + pyruvate | cytosol | 4.4.1.1, 4.4.1.28, 4.4.1.8 | g.31657.CDS.2519 or g.31657.CDS.1013 | -
CYSS: cysteine synthase | O-Acetyl-L-serine + Hydrogen sulfide -> acetate + L-cysteine + H+ | cytosol | 2.5.1.47, 2.5.1.65 | 1274524.3.peg.105 or 1274524.3.peg.4846 | -
CYSS3r: cysteine synthase (Thiosulfate) | O-Acetyl-L-serine + Reduced thioredoxin + thiosulfate(2-) <-> acetate + L-cysteine + H+ + Sulfite + Oxidized thioredoxin | cytosol | - | 1274524.3.peg.105 or 1274524.3.peg.4846 | -
METB1: O-Acetyl-L-homoserine succinate-lyase (adding cysteine) | O-Acetyl-L-homoserine + L-cysteine -> acetate + L-cystathionine + H+ | cytosol | 2.5.1.48 | 1274524.3.peg.942 | -
SULR: sulfite reductase (NADPH2) | 3 H2O + Hydrogen sulfide + 3 NADP+ <-> 5 H+ + 3 NADPH + Sulfite | cytosol | 1.8.1.2 | g.31657.CDS.1956 and g.31657.CDS.2635 | -
SHSL2: O-succinylhomoserine lyase (H2S), irreversible | Hydrogen sulfide + O-Succinyl-L-homoserine -> H+ + L-homocysteine + Succinate | cytosol | 2.5.1.-, 2.5.1.48 | 1274524.3.peg.942 | -
HKMPPI: 2-Hydroxy-3-keto-5-methylthiopentenyl-1-phosphate isomerase | 2-Hydroxy-3-keto-5-methylthiopentenyl-1-phosphate -> 2,3-diketo-5-methylthio-1-phosphopentane | cytosol | - | g.31657.CDS.2167 | -
HSERTA: homoserine O-trans-acetylase | Acetyl-CoA + L-homoserine <-> O-Acetyl-L-homoserine + CoA | cytosol | 2.3.1.31 | g.31657.CDS.308 | -
HSST: homoserine O-succinyltransferase | L-homoserine + Succinyl-CoA -> CoA + O-Succinyl-L-homoserine | cytosol | 2.3.1.46 | 1274524.3.peg.317 | -
MCLOR: 3-Mercaptolactate:NAD+ Oxidoreductase | 3-Mercaptolactate + NAD+ <-> H+ + 3-mercaptopyruvate + NADH | cytosol | - | g.31657.CDS.4529 | -
MCPST: 3-Mercaptopyruvate Sulfurtransferase | hydrogen cyanide + 3-mercaptopyruvate -> H+ + pyruvate + thiocyanate | cytosol | 2.8.1.2 | g.31657.CDS.1652 | -
RE3009C | Phosphoadenosine phosphosulfate + Reduced thioredoxin -> 2 H+ + adenosine 3,5-bismonophosphate(4-) + Sulfite + Oxidized thioredoxin | cytosol | - | (g.31657.CDS.2268 or g.31657.CDS.1426) and (g.31657.CDS.2268 or g.31657.CDS.1426) | -
SERATi: Serine acetyltransferase (EC 2.3.1.30) | Acetyl-CoA + L-serine -> O-Acetyl-L-serine + CoA | cytosol | - | 1274524.3.peg.4715 | -
r0060: L-Serine Ammonia-Lyase Ec:4.3.1.17 | L-serine -> Ammonium + pyruvate | cytosol | - | g.31657.CDS.2681 and g.31657.CDS.2750 | -